# Metabolic pathways - Desulfosudis oleivorans (part 3 of 6)
KEGG pathway dol01100
Organism: Desulfosudis oleivorans (Prokaryotes > Bacteria > Thermodesulfobacteriota > Desulfosudis)
Genes are placed on KEGG's reference pathway by orthology. The organism may not use every step.

[Histidine biosynthesis, PRPP => histidine (module M00026, partly present)]
Step 1: 5-Phospho-alpha-D-ribose 1-diphosphate <=> 1-(5-Phospho-D-ribosyl)-ATP. 1-(5-Phospho-D-ribosyl)-ATP + Diphosphate <=> ATP + 5-Phospho-alpha-D-ribose 1-diphosphate (R01071, EC 2.4.2.17). Catalysed by ATP phosphoribosyltransferase: Dole_1118.
Step 2: 1-(5-Phospho-D-ribosyl)-ATP <=> Phosphoribosyl-AMP. Reaction R04035. No gene is listed for this step.
Step 3: Phosphoribosyl-AMP <=> 5-(5-Phospho-D-ribosylaminoformimino)-1-(5-phosphoribosyl)-imidazole-4-carboxamide. Phosphoribosyl-AMP + H2O <=> 5-(5-Phospho-D-ribosylaminoformimino)-1-(5-phosphoribosyl)-imidazole-4-carboxamide (R04037, EC 3.5.4.19). Catalysed by phosphoribosyl-AMP cyclohydrolase: Dole_1119.
Step 4: 5-(5-Phospho-D-ribosylaminoformimino)-1-(5-phosphoribosyl)-imidazole-4-carboxamide <=> N-(5'-Phospho-D-1'-ribulosylformimino)-5-amino-1-(5''-phospho-D-ribosyl)-4-imidazolecarboxamide (R04640, EC 5.3.1.16). Catalysed by phosphoribosylformimino-5-aminoimidazole carboxamide ribotide isomerase: Dole_2154.
Step 5: N-(5'-Phospho-D-1'-ribulosylformimino)-5-amino-1-(5''-phospho-D-ribosyl)-4-imidazolecarboxamide <=> D-erythro-1-(Imidazol-4-yl)glycerol 3-phosphate. N-(5'-Phospho-D-1'-ribulosylformimino)-5-amino-1-(5''-phospho-D-ribosyl)-4-imidazolecarboxamide + L-Glutamine <=> D-erythro-1-(Imidazol-4-yl)glycerol 3-phosphate + 1-(5'-Phosphoribosyl)-5-amino-4-imidazolecarboxamide + L-Glutamate (R04558, EC 4.3.2.10). Catalysed by imidazole glycerol-phosphate synthase subunit HisF: Dole_0783, Dole_2351; imidazole glycerol-phosphate synthase subunit HisH: Dole_0782.
Step 6: D-erythro-1-(Imidazol-4-yl)glycerol 3-phosphate <=> 3-(Imidazol-4-yl)-2-oxopropyl phosphate. D-erythro-1-(Imidazol-4-yl)glycerol 3-phosphate <=> 3-(Imidazol-4-yl)-2-oxopropyl phosphate + H2O (R03457, EC 4.2.1.19). Catalysed by imidazoleglycerol-phosphate dehydratase: Dole_2155.
Step 7: 3-(Imidazol-4-yl)-2-oxopropyl phosphate <=> L-Histidinol phosphate. L-Histidinol phosphate + 2-Oxoglutarate <=> 3-(Imidazol-4-yl)-2-oxopropyl phosphate + L-Glutamate (R03243, EC 2.6.1.9). Catalysed by histidinol-phosphate aminotransferase: Dole_1983.
Step 8: L-Histidinol phosphate <=> L-Histidinol. Reaction R03013. No gene is listed for this step.
Step 9: L-Histidinol <=> L-Histidinal. L-Histidinol + NAD+ <=> L-Histidinal + NADH + H+ (R03012, EC 1.1.1.23). Catalysed by histidinol dehydrogenase: Dole_3222.
Step 10: L-Histidinal <=> L-Histidine. L-Histidinal + H2O + NAD+ <=> L-Histidine + NADH + H+ (R01163, EC 1.1.1.23). Catalysed by histidinol dehydrogenase: Dole_3222.

[KDO2-lipid A biosynthesis, Raetz pathway, LpxL-LpxM type (module M00060, partly present)]
Step 1: UDP-N-acetyl-alpha-D-glucosamine <=> UDP-3-O-(3-hydroxytetradecanoyl)-N-acetylglucosamine. (3R)-3-Hydroxytetradecanoyl-[acyl-carrier protein] + UDP-N-acetyl-alpha-D-glucosamine <=> Acyl-carrier protein + UDP-3-O-(3-hydroxytetradecanoyl)-N-acetylglucosamine (R04567, EC 2.3.1.129). Catalysed by UDP-N-acetylglucosamine acyltransferase: Dole_2840.
Step 2: UDP-3-O-(3-hydroxytetradecanoyl)-N-acetylglucosamine <=> UDP-3-O-(3-hydroxytetradecanoyl)-D-glucosamine. UDP-3-O-(3-hydroxytetradecanoyl)-N-acetylglucosamine + H2O <=> UDP-3-O-(3-hydroxytetradecanoyl)-D-glucosamine + Acetate (R04587, EC 3.5.1.108). Catalysed by UDP-3-O-[3-hydroxymyristoyl] N-acetylglucosamine deacetylase: Dole_2736.
Step 3: UDP-3-O-(3-hydroxytetradecanoyl)-D-glucosamine <=> UDP-2,3-bis(3-hydroxytetradecanoyl)glucosamine. UDP-3-O-(3-hydroxytetradecanoyl)-D-glucosamine + (3R)-3-Hydroxytetradecanoyl-[acyl-carrier protein] <=> UDP-2,3-bis(3-hydroxytetradecanoyl)glucosamine + Acyl-carrier protein (R04550, EC 2.3.1.191). Catalysed by UDP-3-O-[3-hydroxymyristoyl] glucosamine N-acyltransferase: Dole_2842.
Step 4: UDP-2,3-bis(3-hydroxytetradecanoyl)glucosamine <=> Lipid X. UDP-2,3-bis(3-hydroxytetradecanoyl)glucosamine + H2O <=> UMP + Lipid X (R04549, EC 3.6.1.54). Catalysed by UDP-2,3-diacylglucosamine hydrolase: Dole_2839.
Step 5: UDP-2,3-bis(3-hydroxytetradecanoyl)glucosamine + Lipid X <=> Lipid A disaccharide. UDP-2,3-bis(3-hydroxytetradecanoyl)glucosamine + Lipid X <=> UDP + Lipid A disaccharide (R04606, EC 2.4.1.182). Catalysed by lipid-A-disaccharide synthase: Dole_2837.
Step 6: Lipid A disaccharide <=> 2,3,2'3'-Tetrakis(3-hydroxytetradecanoyl)-D-glucosaminyl-1,6-beta-D-glucosamine 1,4'-bisphosphate. Reaction R04657. No gene is listed for this step.
Step 7: 2,3,2'3'-Tetrakis(3-hydroxytetradecanoyl)-D-glucosaminyl-1,6-beta-D-glucosamine 1,4'-bisphosphate <=> 3-Deoxy-D-manno-octulosonyl-lipid IV(A). 2,3,2'3'-Tetrakis(3-hydroxytetradecanoyl)-D-glucosaminyl-1,6-beta-D-glucosamine 1,4'-bisphosphate + CMP-3-deoxy-D-manno-octulosonate <=> 3-Deoxy-D-manno-octulosonyl-lipid IV(A) + CMP (R04658, EC 2.4.99.12). Catalysed by 3-deoxy-D-manno-octulosonic-acid transferase: Dole_1762.
Step 8: 3-Deoxy-D-manno-octulosonyl-lipid IV(A) <=> KDO2-lipid IVA. 3-Deoxy-D-manno-octulosonyl-lipid IV(A) + CMP-3-deoxy-D-manno-octulosonate <=> KDO2-lipid IVA + CMP (R05074, EC 2.4.99.13). Catalysed by 3-deoxy-D-manno-octulosonic-acid transferase: Dole_1762.
Step 9: KDO2-lipid IVA <=> Lauroyl-KDO2-lipid IV(A). Dodecanoyl-[acyl-carrier protein] + KDO2-lipid IVA <=> Lauroyl-KDO2-lipid IV(A) + Acyl-carrier protein (R05146, EC 2.3.1.241). Catalysed by Kdo2-lipid IVA lauroyltransferase/acyltransferase: Dole_1445.
Step 10: Lauroyl-KDO2-lipid IV(A) <=> KDO2-lipid A. Reaction R05075. No gene is listed for this step.

[Gluconeogenesis, oxaloacetate => fructose-6P (module M00003, partly present)]
Step 1: Oxaloacetate <=> Phosphoenolpyruvate. GTP + Oxaloacetate <=> GDP + Phosphoenolpyruvate + CO2 (R00431, EC 4.1.1.32). Catalysed by phosphoenolpyruvate carboxykinase (GTP): Dole_0376. Alternatively: ITP + Oxaloacetate <=> IDP + Phosphoenolpyruvate + CO2 (R00726, EC 4.1.1.32). Catalysed by phosphoenolpyruvate carboxykinase (GTP): Dole_0376.
Step 2: Phosphoenolpyruvate <=> 2-Phospho-D-glycerate. Reaction R00658 (Dole_0339), as in step 5 of module M00002.
Step 3: 2-Phospho-D-glycerate <=> 3-Phospho-D-glycerate. Reaction R01518 (Dole_0093), as in step 4 of module M00002.
Step 4: 3-Phospho-D-glycerate <=> 3-Phospho-D-glyceroyl phosphate. Reaction R01512 (Dole_0677), as in step 3 of module M00002.
Step 5: 3-Phospho-D-glyceroyl phosphate <=> D-Glyceraldehyde 3-phosphate. Reaction R01061 (Dole_0222, Dole_0500), as in step 2 of module M00002.
Step 6: D-Glyceraldehyde 3-phosphate <=> Glycerone phosphate. Reaction R01015 (Dole_0499), as in step 1 of module M00002.
Step 7: Glycerone phosphate + D-Glyceraldehyde 3-phosphate <=> D-Fructose 1,6-bisphosphate. Reaction R01068 (Dole_2284, Dole_1952, Dole_3187), as in step 4 of module M00001.
Step 8: D-Fructose 1,6-bisphosphate <=> D-Fructose 6-phosphate. Reaction R00762. No gene is listed for this step.

[Reductive acetyl-CoA pathway (Wood-Ljungdahl pathway) (module M00377, partly present)]
Step 1: CO2 <=> CO. CO + H2O + 2 Oxidized ferredoxin <=> CO2 + 2 Reduced ferredoxin + 2 H+ (R07157, EC 1.2.7.4). Catalysed by anaerobic carbon-monoxide dehydrogenase catalytic subunit: Dole_1461, Dole_3185.
Step 2: From the substrate of step 1: CO2 <=> Formate. Formate + NADP+ <=> CO2 + NADPH + H+ (R00134, EC 1.17.1.10). Catalysed by formate dehydrogenase (NADP+) beta subunit: Dole_2825.
Step 3: Formate + Tetrahydrofolate <=> 10-Formyltetrahydrofolate. Reaction R00943 (Dole_3059), as in step 4 of module M00140.
Step 4: 10-Formyltetrahydrofolate <=> 5,10-Methenyltetrahydrofolate. Reaction R01655 (Dole_2033), as in step 3 of module M00140.
Step 5: 5,10-Methenyltetrahydrofolate <=> 5,10-Methylenetetrahydrofolate. Reaction R01220 (Dole_2033), as in step 2 of module M00140.
Step 6: 5,10-Methylenetetrahydrofolate <=> 5-Methyltetrahydrofolate. 5-Methyltetrahydrofolate + NAD+ <=> 5,10-Methylenetetrahydrofolate + NADH + H+ (R07168, EC 1.5.1.54). Catalysed by methylenetetrahydrofolate reductase (NADH): Dole_0458, Dole_1151, Dole_2330.
Step 7: CO + 5-Methyltetrahydrofolate => Tetrahydrofolate + Acetyl-CoA. 5-Methyltetrahydrofolate + Co(I) corrinoid protein + H+ <=> Methyl-Co(III) corrinoid protein + Tetrahydrofolate (R02289, EC 2.1.1.258). Catalysed by 5-methyltetrahydrofolate corrinoid/iron sulfur protein methyltransferase: Dole_2576, Dole_2853, Dole_3182. Then: Acetyl-CoA + Co(I) corrinoid protein + H+ <=> CO + Methyl-Co(III) corrinoid protein + CoA (R08433, EC 2.3.1.169). Catalysed by acetyl-CoA synthase: Dole_3184. Alternatively: Tetrahydrofolate + Acetyl-CoA <=> 5-Methyltetrahydrofolate + CoA + CO (R10243, EC 2.1.1.258, 2.3.1.169). Catalysed by acetyl-CoA decarbonylase/synthase, CODH/ACS complex subunit delta: Dole_3186; acetyl-CoA decarbonylase/synthase, CODH/ACS complex subunit gamma: Dole_3183; acetyl-CoA synthase: Dole_3184; 5-methyltetrahydrofolate corrinoid/iron sulfur protein methyltransferase: Dole_2576, Dole_2853, Dole_3182.

[Methionine biosynthesis, aspartate => homoserine => methionine (module M00017, partly present)]
Step 1: L-Aspartate <=> 4-Phospho-L-aspartate. Reaction R00480 (Dole_0773, Dole_0959), as in step 1 of module M00527.
Step 2: 4-Phospho-L-aspartate <=> L-Aspartate 4-semialdehyde. Reaction R02291 (Dole_2220), as in step 2 of module M00527.
Step 3: L-Aspartate 4-semialdehyde <=> L-Homoserine. Reaction R01773 (Dole_0291), as in step 3 of module M00018. Alternatively: Reaction R01775 (Dole_0291), as in step 3 of module M00018.
Step 4: L-Homoserine <=> O-Succinyl-L-homoserine. Succinyl-CoA + L-Homoserine <=> CoA + O-Succinyl-L-homoserine (R01777, EC 2.3.1.46). Catalysed by homoserine O-acetyltransferase/O-succinyltransferase: Dole_0752.
Step 5: O-Succinyl-L-homoserine <=> L-Cystathionine. O-Succinyl-L-homoserine + L-Cysteine <=> L-Cystathionine + Succinate (R03260, EC 2.5.1.48). Catalysed by cystathionine gamma-synthase: Dole_1401.
Step 6: From the product of step 3: L-Homoserine <=> O-Phospho-L-homoserine. Reaction R01771 (Dole_0290), as in step 4 of module M00018.
Step 7: O-Phospho-L-homoserine <=> L-Cystathionine. Reaction R13363. No gene is listed for this step.
Step 8: L-Cystathionine <=> L-Homocysteine. Reaction R01286. No gene is listed for this step.
Step 9: L-Homocysteine <=> L-Methionine. Reaction R00946 or R04405. No gene is listed for this step.

[Heme biosynthesis, plants and bacteria, glutamate => heme (module M00121, partly present)]
Step 1: L-Glutamate <=> L-Glutamyl-tRNA(Glu). tRNA(Glu) + L-Glutamate + ATP <=> L-Glutamyl-tRNA(Glu) + Diphosphate + AMP (R05578, EC 6.1.1.17). Catalysed by glutamyl-tRNA synthetase: Dole_2533.
Step 2: L-Glutamyl-tRNA(Glu) <=> (S)-4-Amino-5-oxopentanoate. L-Glutamyl-tRNA(Glu) + NADPH + H+ <=> (S)-4-Amino-5-oxopentanoate + tRNA(Glu) + NADP+ (R04109, EC 1.2.1.70). Catalysed by glutamyl-tRNA reductase: Dole_3238.
Step 3: (S)-4-Amino-5-oxopentanoate <=> 5-Aminolevulinate. 5-Aminolevulinate <=> (S)-4-Amino-5-oxopentanoate (R02272, EC 5.4.3.8). Catalysed by glutamate-1-semialdehyde 2,1-aminomutase: Dole_1132, Dole_1545.
Step 4: 5-Aminolevulinate <=> Porphobilinogen. 2 5-Aminolevulinate <=> Porphobilinogen + 2 H2O (R00036, EC 4.2.1.24). Catalysed by porphobilinogen synthase: Dole_1224.
Step 5: Porphobilinogen <=> Hydroxymethylbilane. 4 Porphobilinogen + H2O <=> Hydroxymethylbilane + 4 Ammonia (R00084, EC 2.5.1.61). Catalysed by hydroxymethylbilane synthase: Dole_0963.
Step 6: Hydroxymethylbilane <=> Uroporphyrinogen III. Hydroxymethylbilane <=> Uroporphyrinogen III + H2O (R03165, EC 4.2.1.75). Catalysed by uroporphyrinogen III methyltransferase / synthase: Dole_3062.
Step 7: Uroporphyrinogen III <=> Coproporphyrinogen III. Uroporphyrinogen III <=> Coproporphyrinogen III + 4 CO2 (R03197, EC 4.1.1.37). Catalysed by uroporphyrinogen decarboxylase: Dole_2957.
Step 8: Coproporphyrinogen III <=> Protoporphyrinogen IX. Reaction R03220 or R06895. No gene is listed for this step.
Step 9: Protoporphyrinogen IX <=> Protoporphyrin. Reaction R03222 or R09489 or R12605. No gene is listed for this step.
Step 10: Protoporphyrin <=> Heme. Reaction R00310. No gene is listed for this step.

[C5 isoprenoid biosynthesis, non-mevalonate pathway (module M00096, partly present)]
Step 1: D-Glyceraldehyde 3-phosphate + Pyruvate <=> 1-Deoxy-D-xylulose 5-phosphate. Pyruvate + D-Glyceraldehyde 3-phosphate <=> 1-Deoxy-D-xylulose 5-phosphate + CO2 (R05636, EC 2.2.1.7). Catalysed by 1-deoxy-D-xylulose-5-phosphate synthase: Dole_1662.
Step 2: 1-Deoxy-D-xylulose 5-phosphate <=> 2-C-Methyl-D-erythritol 4-phosphate. 2-C-Methyl-D-erythritol 4-phosphate + NADP+ <=> 1-Deoxy-D-xylulose 5-phosphate + NADPH + H+ (R05688, EC 1.1.1.267). Catalysed by 1-deoxy-D-xylulose-5-phosphate reductoisomerase: Dole_0480.
Step 3: 2-C-Methyl-D-erythritol 4-phosphate <=> 4-(Cytidine 5'-diphospho)-2-C-methyl-D-erythritol. 2-C-Methyl-D-erythritol 4-phosphate + CTP <=> 4-(Cytidine 5'-diphospho)-2-C-methyl-D-erythritol + Diphosphate (R05633, EC 2.7.7.60). Catalysed by 2-C-methyl-D-erythritol 4-phosphate cytidylyltransferase: Dole_2147.
Step 4: 4-(Cytidine 5'-diphospho)-2-C-methyl-D-erythritol <=> 2-Phospho-4-(cytidine 5'-diphospho)-2-C-methyl-D-erythritol. 4-(Cytidine 5'-diphospho)-2-C-methyl-D-erythritol + ATP <=> 2-Phospho-4-(cytidine 5'-diphospho)-2-C-methyl-D-erythritol + ADP (R05634, EC 2.7.1.148). Catalysed by 4-diphosphocytidyl-2-C-methyl-D-erythritol kinase: Dole_2816.
Step 5: 2-Phospho-4-(cytidine 5'-diphospho)-2-C-methyl-D-erythritol <=> 2-C-Methyl-D-erythritol 2,4-cyclodiphosphate. 2-Phospho-4-(cytidine 5'-diphospho)-2-C-methyl-D-erythritol <=> 2-C-Methyl-D-erythritol 2,4-cyclodiphosphate + CMP (R05637, EC 4.6.1.12). Catalysed by 2-C-methyl-D-erythritol 2,4-cyclodiphosphate synthase: Dole_1666.
Step 6: 2-C-Methyl-D-erythritol 2,4-cyclodiphosphate <=> 1-Hydroxy-2-methyl-2-butenyl 4-diphosphate. 2-C-Methyl-D-erythritol 2,4-cyclodiphosphate + 2 Reduced ferredoxin <=> 1-Hydroxy-2-methyl-2-butenyl 4-diphosphate + H2O + 2 Oxidized ferredoxin (R08689, EC 1.17.7.1). Catalysed by (E)-4-hydroxy-3-methylbut-2-enyl-diphosphate synthase: Dole_2059. Alternatively: 1-Hydroxy-2-methyl-2-butenyl 4-diphosphate + H2O + Oxidized flavodoxin <=> 2-C-Methyl-D-erythritol 2,4-cyclodiphosphate + Reduced flavodoxin (R10859, EC 1.17.7.3). Catalysed by (E)-4-hydroxy-3-methylbut-2-enyl-diphosphate synthase: Dole_2059.
Step 7: 1-Hydroxy-2-methyl-2-butenyl 4-diphosphate <=> Isopentenyl diphosphate. Reaction R05884. No gene is listed for this step.
Step 8: Isopentenyl diphosphate <=> Dimethylallyl diphosphate. Reaction R01123. No gene is listed for this step.

[Siroheme biosynthesis, glutamyl-tRNA => siroheme (module M00846, partly present)]
Step 1: L-Glutamyl-tRNA(Glu) <=> (S)-4-Amino-5-oxopentanoate. Reaction R04109 (Dole_3238), as in step 2 of module M00121.
Step 2: (S)-4-Amino-5-oxopentanoate <=> 5-Aminolevulinate. Reaction R02272 (Dole_1132, Dole_1545), as in step 3 of module M00121.
Step 3: 5-Aminolevulinate <=> Porphobilinogen. Reaction R00036 (Dole_1224), as in step 4 of module M00121.
Step 4: Porphobilinogen <=> Hydroxymethylbilane. Reaction R00084 (Dole_0963), as in step 5 of module M00121.
Step 5: Hydroxymethylbilane <=> Uroporphyrinogen III. Reaction R03165 (Dole_3062), as in step 6 of module M00121.
Step 6: Uroporphyrinogen III <=> Precorrin 2. 2 S-Adenosyl-L-methionine + Uroporphyrinogen III <=> 2 S-Adenosyl-L-homocysteine + Precorrin 2 (R03194, EC 2.1.1.107). Catalysed by uroporphyrinogen III methyltransferase / synthase: Dole_3062.
Step 7: Precorrin 2 <=> Sirohydrochlorin. Precorrin 2 + NAD+ <=> Sirohydrochlorin + NADH + H+ (R03947, EC 1.3.1.76). Catalysed by precorrin-2 dehydrogenase: Dole_3236.
Step 8: Sirohydrochlorin <=> Siroheme. Reaction R02864. No gene is listed for this step.

[De novo pyrimidine biosynthesis, glutamine (+ PRPP) => UMP (module M00051, partly present)]
Step 1: L-Glutamine <=> Carbamoyl phosphate. 2 ATP + L-Glutamine + HCO3- + H2O <=> 2 ADP + Orthophosphate + L-Glutamate + Carbamoyl phosphate (R00575, EC 6.3.5.5). Catalysed by carbamoyl-phosphate synthase large subunit: Dole_0121, Dole_1446; carbamoyl-phosphate synthase small subunit: Dole_0120.
Step 2: Carbamoyl phosphate <=> N-Carbamoyl-L-aspartate. Carbamoyl phosphate + L-Aspartate <=> Orthophosphate + N-Carbamoyl-L-aspartate (R01397, EC 2.1.3.2). Catalysed by aspartate carbamoyltransferase catalytic subunit: Dole_0514.
Step 3: N-Carbamoyl-L-aspartate <=> (S)-Dihydroorotate. (S)-Dihydroorotate + H2O <=> N-Carbamoyl-L-aspartate (R01993, EC 3.5.2.3). Catalysed by dihydroorotase: Dole_0515.
Step 4: (S)-Dihydroorotate <=> Orotate. (S)-Dihydroorotate + NAD+ <=> Orotate + H+ + NADH (R01869, EC 1.3.1.14). Catalysed by dihydroorotate dehydrogenase electron transfer subunit: Dole_0627; dihydroorotate dehydrogenase (NAD+) catalytic subunit: Dole_1495.
Step 5: Orotate + 5-Phospho-alpha-D-ribose 1-diphosphate <=> Orotidine 5'-phosphate. Orotidine 5'-phosphate + Diphosphate <=> Orotate + 5-Phospho-alpha-D-ribose 1-diphosphate (R01870, EC 2.4.2.10). Catalysed by orotate phosphoribosyltransferase: Dole_3177.
Step 6: Orotidine 5'-phosphate <=> UMP. Orotidine 5'-phosphate <=> UMP + CO2 (R00965, EC 4.1.1.23). Catalysed by orotidine-5'-phosphate decarboxylase: Dole_2568.

[Methanogenesis, methylamine/dimethylamine/trimethylamine => methane (module M00563, partly present)]
Step 1: Methylamine <=> 2-(Methylthio)ethanesulfonate. Reaction R09998. No gene is listed for this step.
Step 2: New starting compound: Dimethylamine <=> 2-(Methylthio)ethanesulfonate. Dimethylamine + Coenzyme M <=> 2-(Methylthio)ethanesulfonate + Methylamine (R09999, EC 2.1.1.247, 2.1.1.249). Catalysed by dimethylamine corrinoid protein: Dole_0061.
Step 3: New starting compound: Trimethylamine <=> 2-(Methylthio)ethanesulfonate. Trimethylamine + Coenzyme M <=> 2-(Methylthio)ethanesulfonate + Dimethylamine (R09124, EC 2.1.1.250). Catalysed by trimethylamine---corrinoid protein Co-methyltransferase: Dole_1106, Dole_1109, Dole_1111.
Step 4: 2-(Methylthio)ethanesulfonate + Coenzyme B <=> Methane + Coenzyme M 7-mercaptoheptanoylthreonine-phosphate heterodisulfide. Reaction R04541. No gene is listed for this step.
Step 5: Coenzyme M 7-mercaptoheptanoylthreonine-phosphate heterodisulfide <=> Coenzyme B. Coenzyme B + Coenzyme M + 2 Oxidized ferredoxin <=> Coenzyme M 7-mercaptoheptanoylthreonine-phosphate heterodisulfide + 2 Reduced ferredoxin + 2 H+ (R11931, EC 1.8.7.3). Catalysed by heterodisulfide reductase subunit A2: Dole_1159; heterodisulfide reductase subunit B2: Dole_1160; heterodisulfide reductase subunit C2: Dole_1161. Alternatively: Coenzyme B + Coenzyme M + 2 Coenzyme F420 + 2 Reduced ferredoxin + 2 H+ <=> Coenzyme M 7-mercaptoheptanoylthreonine-phosphate heterodisulfide + 2 Reduced coenzyme F420 + 2 Oxidized ferredoxin (R11928, EC 1.8.98.4). Catalysed by heterodisulfide reductase subunit A2: Dole_1159; heterodisulfide reductase subunit B2: Dole_1160; heterodisulfide reductase subunit C2: Dole_1161. Alternatively: Coenzyme B + Coenzyme M + 2 Reduced ferredoxin + 2 H+ <=> Coenzyme M 7-mercaptoheptanoylthreonine-phosphate heterodisulfide + 2 Oxidized ferredoxin + 2 Hydrogen (R11943, EC 1.8.98.5). Catalysed by heterodisulfide reductase subunit A2: Dole_1159; heterodisulfide reductase subunit B2: Dole_1160; heterodisulfide reductase subunit C2: Dole_1161; F420-non-reducing hydrogenase iron-sulfur subunit: Dole_1158. Alternatively: Coenzyme B + Coenzyme M + 2 Reduced ferredoxin + 2 CO2 + 2 H+ <=> Coenzyme M 7-mercaptoheptanoylthreonine-phosphate heterodisulfide + 2 Oxidized ferredoxin + 2 Formate (R11944, EC 1.8.98.6). Catalysed by heterodisulfide reductase subunit A2: Dole_1159; heterodisulfide reductase subunit B2: Dole_1160; heterodisulfide reductase subunit C2: Dole_1161; F420-non-reducing hydrogenase iron-sulfur subunit: Dole_1158.

[Shikimate pathway, phosphoenolpyruvate + erythrose-4P => chorismate (module M00022, partly present)]
Step 1: Phosphoenolpyruvate + D-Erythrose 4-phosphate <=> 2-Dehydro-3-deoxy-D-arabino-heptonate 7-phosphate. Reaction R01826. No gene is listed for this step.
Step 2: 2-Dehydro-3-deoxy-D-arabino-heptonate 7-phosphate <=> 3-Dehydroquinate. Reaction R03083. No gene is listed for this step.
Step 3: 3-Dehydroquinate <=> 3-Dehydroshikimate. 3-Dehydroquinate <=> 3-Dehydroshikimate + H2O (R03084, EC 4.2.1.10). Catalysed by 3-dehydroquinate dehydratase II: Dole_2228.
Step 4: 3-Dehydroshikimate <=> Shikimate. Shikimate + NADP+ <=> 3-Dehydroshikimate + NADPH + H+ (R02413, EC 1.1.1.25). Catalysed by shikimate dehydrogenase: Dole_3109.
Step 5: Shikimate <=> Shikimate 3-phosphate. ATP + Shikimate <=> ADP + Shikimate 3-phosphate (R02412, EC 2.7.1.71). Catalysed by shikimate kinase: Dole_1948, Dole_3110.
Step 6: Shikimate 3-phosphate <=> 5-O-(1-Carboxyvinyl)-3-phosphoshikimate. Phosphoenolpyruvate + Shikimate 3-phosphate <=> Orthophosphate + 5-O-(1-Carboxyvinyl)-3-phosphoshikimate (R03460, EC 2.5.1.19). Catalysed by 3-phosphoshikimate 1-carboxyvinyltransferase: Dole_1949.
Step 7: 5-O-(1-Carboxyvinyl)-3-phosphoshikimate <=> Chorismate. 5-O-(1-Carboxyvinyl)-3-phosphoshikimate <=> Chorismate + Orthophosphate (R01714, EC 4.2.3.5). Catalysed by chorismate synthase: Dole_1947.

[Pantothenate biosynthesis, valine/L-aspartate => pantothenate (module M00119, partly present)]
Step 1: L-Valine <=> 3-Methyl-2-oxobutanoic acid. Reaction R01214 (Dole_2663), as in step 5 of module M00019.
Step 2: 3-Methyl-2-oxobutanoic acid <=> 2-Dehydropantoate. 5,10-Methylenetetrahydrofolate + 3-Methyl-2-oxobutanoic acid + H2O <=> Tetrahydrofolate + 2-Dehydropantoate (R01226, EC 2.1.2.11). Catalysed by 3-methyl-2-oxobutanoate hydroxymethyltransferase: Dole_1084.
Step 3: 2-Dehydropantoate <=> (R)-Pantoate. (R)-Pantoate + NADP+ <=> 2-Dehydropantoate + NADPH + H+ (R02472, EC 1.1.1.169). Catalysed by 2-dehydropantoate 2-reductase: Dole_1979.
Step 4: New starting compound: L-Aspartate <=> beta-Alanine. L-Aspartate <=> beta-Alanine + CO2 (R00489, EC 4.1.1.15). Catalysed by glutamate decarboxylase: Dole_0831.
Step 5: (R)-Pantoate + beta-Alanine <=> Pantothenate. ATP + (R)-Pantoate + beta-Alanine <=> AMP + Diphosphate + Pantothenate (R02473, EC 6.3.2.1). Catalysed by pantoate--beta-alanine ligase: Dole_0042.

[Pyridoxal phosphate biosynthesis, erythrose-4P => pyridoxal-P (module M00124, partly present)]
Step 1: D-Erythrose 4-phosphate <=> 4-Phospho-D-erythronate. D-Erythrose 4-phosphate + NAD+ + H2O <=> 4-Phospho-D-erythronate + NADH + H+ (R01825, EC 1.2.1.72). Catalysed by D-erythrose 4-phosphate dehydrogenase: Dole_2195.
Step 2: 4-Phospho-D-erythronate <=> 2-Oxo-3-hydroxy-4-phosphobutanoate. Reaction R04210. No gene is listed for this step.
Step 3: 2-Oxo-3-hydroxy-4-phosphobutanoate <=> O-Phospho-4-hydroxy-L-threonine. O-Phospho-4-hydroxy-L-threonine + 2-Oxoglutarate <=> 2-Oxo-3-hydroxy-4-phosphobutanoate + L-Glutamate (R05085, EC 2.6.1.52). Catalysed by phosphoserine aminotransferase: Dole_3221.
Step 4: O-Phospho-4-hydroxy-L-threonine <=> 2-Amino-3-oxo-4-phosphonooxybutyrate. O-Phospho-4-hydroxy-L-threonine + NAD+ <=> 2-Amino-3-oxo-4-phosphonooxybutyrate + NADH + H+ (R05681, EC 1.1.1.262). Catalysed by 4-hydroxythreonine-4-phosphate dehydrogenase: Dole_0633.
Step 5: 2-Amino-3-oxo-4-phosphonooxybutyrate <=> 3-Amino-2-oxopropyl phosphate. 2-Amino-3-oxo-4-phosphonooxybutyrate <=> 3-Amino-2-oxopropyl phosphate + CO2 (R07406, EC 1.1.1.262). Catalysed by 4-hydroxythreonine-4-phosphate dehydrogenase: Dole_0633.
Step 6: 3-Amino-2-oxopropyl phosphate <=> Pyridoxine phosphate. 3-Amino-2-oxopropyl phosphate + 1-Deoxy-D-xylulose 5-phosphate <=> Pyridoxine phosphate + Orthophosphate + 2 H2O (R05838, EC 2.6.99.2). Catalysed by pyridoxine 5-phosphate synthase: Dole_0776.
Step 7: Pyridoxine phosphate <=> Pyridoxal phosphate. Reaction R00278. No gene is listed for this step.

[Pyrimidine deoxyribonucleotide biosynthesis, UDP => dTTP (module M00938, partly present)]
Step 1: UDP <=> dUDP. Reaction R02018. No gene is listed for this step.
Step 2: dUDP <=> dUTP. ATP + dUDP <=> ADP + dUTP (R02331, EC 2.7.4.6). Catalysed by nucleoside-diphosphate kinase: Dole_2625.
Step 3: dUTP <=> dUMP. dUTP + H2O <=> dUMP + Diphosphate (R02100, EC 3.6.1.23). Catalysed by dUTP diphosphatase: Dole_3028.
Step 4: dUMP <=> dTMP. dUMP + 5,10-Methylenetetrahydrofolate <=> Dihydrofolate + dTMP (R02101, EC 2.1.1.45). Catalysed by thymidylate synthase: Dole_1745.
Step 5: dTMP <=> dTDP. ATP + dTMP <=> ADP + dTDP (R02094, EC 2.7.4.9). Catalysed by dTMP kinase: Dole_1165.
Step 6: dTDP <=> dTTP. ATP + dTDP <=> ADP + dTTP (R02093, EC 2.7.4.6). Catalysed by nucleoside-diphosphate kinase: Dole_2625.

[Methylcitrate cycle (module M00982, partly present)]
Step 1: Oxaloacetate + Propanoyl-CoA <=> 2-Methylcitrate. 2-Methylcitrate + CoA <=> Propanoyl-CoA + Oxaloacetate + H2O (R00931, EC 2.3.3.5). Catalysed by 2-methylcitrate synthase: Dole_1063.
Step 2: 2-Methylcitrate <=> 2-Methyl-trans-aconitate. Reaction R11263. No gene is listed for this step.
Step 3: 2-Methyl-trans-aconitate <=> (Z)-But-2-ene-1,2,3-tricarboxylate. Reaction R11264. No gene is listed for this step.
Step 4: (Z)-But-2-ene-1,2,3-tricarboxylate <=> (2S,3R)-3-Hydroxybutane-1,2,3-tricarboxylate. (2S,3R)-3-Hydroxybutane-1,2,3-tricarboxylate <=> (Z)-But-2-ene-1,2,3-tricarboxylate + H2O (R04425, EC 4.2.1.99). Catalysed by aconitate hydratase 2 / 2-methylisocitrate dehydratase: Dole_1003.
Step 5: (2S,3R)-3-Hydroxybutane-1,2,3-tricarboxylate <=> Succinate. Reaction R00409. No gene is listed for this step.
Step 6: Succinate <=> Fumarate. Reaction R02164 (Dole_1556, Dole_1557, Dole_1555), as in step 8 of module M00009.
Step 7: Fumarate <=> (S)-Malate. Reaction R01082 (Dole_0693), as in step 9 of module M00009.
Step 8: (S)-Malate <=> Oxaloacetate. Reaction R00342 (Dole_2374), as in step 10 of module M00009.

[Deoxyribonucleotide biosynthesis, ADP/GDP/CDP/UDP => dATP/dGTP/dCTP/dUTP (module M00053, partly present)]
Step 1: ADP <=> dADP. Reaction R02017. No gene is listed for this step.
Step 2: dADP <=> dATP. ATP + dADP <=> ADP + dATP (R01137, EC 2.7.4.6). Catalysed by nucleoside-diphosphate kinase: Dole_2625.
Step 3: New starting compound: GDP <=> dGDP. Reaction R02019. No gene is listed for this step.
Step 4: dGDP <=> dGTP. ATP + dGDP <=> ADP + dGTP (R01857, EC 2.7.4.6). Catalysed by nucleoside-diphosphate kinase: Dole_2625.
Step 5: New starting compound: CDP <=> dCDP. Reaction R02024. No gene is listed for this step.
Step 6: dCDP <=> dCTP. ATP + dCDP <=> ADP + dCTP (R02326, EC 2.7.4.6). Catalysed by nucleoside-diphosphate kinase: Dole_2625.
Step 7: New starting compound: UDP <=> dUDP. Reaction R02018. No gene is listed for this step.
Step 8: dUDP <=> dUTP. Reaction R02331 (Dole_2625), as in step 2 of module M00938.

[Molybdenum cofactor biosynthesis, GTP => molybdenum cofactor (module M00880, partly present)]
Step 1: GTP <=> (8S)-3',8-Cyclo-7,8-dihydroguanosine 5'-triphosphate. GTP + S-Adenosyl-L-methionine + Reduced acceptor <=> (8S)-3',8-Cyclo-7,8-dihydroguanosine 5'-triphosphate + 5'-Deoxyadenosine + L-Methionine + Acceptor (R09394, EC 4.1.99.22). Catalysed by GTP 3',8-cyclase: Dole_2859.
Step 2: (8S)-3',8-Cyclo-7,8-dihydroguanosine 5'-triphosphate <=> Precursor Z. (8S)-3',8-Cyclo-7,8-dihydroguanosine 5'-triphosphate + H2O <=> Precursor Z + Diphosphate (R11372, EC 4.6.1.17). Catalysed by cyclic pyranopterin monophosphate synthase: Dole_3173.
Step 3: Precursor Z <=> Molybdopterin. Reaction R09395. No gene is listed for this step.
Step 4: Molybdopterin <=> Adenylated molybdopterin. ATP + Molybdopterin <=> Diphosphate + Adenylated molybdopterin (R09726, EC 2.7.7.75). Catalysed by molybdopterin adenylyltransferase: Dole_3196.
Step 5: Adenylated molybdopterin <=> Molybdoenzyme molybdenum cofactor. Adenylated molybdopterin + Molybdate <=> Molybdoenzyme molybdenum cofactor + AMP + H2O (R09735, EC 2.10.1.1). Catalysed by molybdopterin molybdotransferase: Dole_0063, Dole_0202, Dole_0683, Dole_0684.

[Adenine ribonucleotide degradation, AMP => Urate (module M00958, partly present)]
Step 1: AMP <=> IMP. Reaction R00181. No gene is listed for this step.
Step 2: IMP <=> Inosine. IMP + H2O <=> Inosine + Orthophosphate (R01126, EC 3.1.3.5). Catalysed by 5'/3'-nucleotidase: Dole_1163.
Step 3: From the substrate of step 1: AMP <=> Adenosine. AMP + H2O <=> Adenosine + Orthophosphate (R00183, EC 3.1.3.5). Catalysed by 5'/3'-nucleotidase: Dole_1163.
Step 4: Adenosine <=> Inosine. Adenosine + H2O <=> Inosine + Ammonia (R01560, EC 3.5.4.4). Catalysed by purine-nucleoside/S-methyl-5'-thioadenosine phosphorylase / adenosine deaminase: Dole_2169.
